One subsystem of Path2Models BMID000000141565, a genome-scale metabolic model of Treponema succinifaciens (strain ATCC 33096 / DSM 2489 / 6091): 17 reactions and 25 genes.
The model assigns no subsystems; reactions are grouped by the KEGG pathway of their KEGG reaction, so a group may be only a fragment of its pathway. Arrows are two-way because the pipeline did not curate directions.

1. ATP:L-aspartate 4-phosphotransferase, EC 2.7.2.4
   ATP + L-aspartate(1-) <-> 4-phosphonato-L-aspartic acid(2-) + ADP  (intracellular)
   Genes: thrA [Tresu_0383] or TRESU_RS10510 [Tresu_2068] or MetaCyc_GHSS_386_MONOMER or MetaCyc_GHSS_2108_MONOMER

2. L-Aspartate-4-semialdehyde:NADP+ oxidoreductase (phosphorylating), EC 1.2.1.11
   H(+) + 4-phosphonato-L-aspartic acid(2-) + NADPH <-> L-aspartate 4-semialdehyde + NADP(+) + phosphate  (intracellular)
   Genes: asd [Tresu_0387] or MetaCyc_GHSS_390_MONOMER

3. L-Homoserine:NAD+ oxidoreductase, EC 1.1.1.3
   H(+) + NADH(2-) + L-aspartate 4-semialdehyde <-> L-homoserine zwitterion + NAD(+)  (intracellular)
   Genes: thrA [Tresu_0383]

4. L-homoserine:NADP+ oxidoreductase, EC 1.1.1.3
   H(+) + L-aspartate 4-semialdehyde + NADPH <-> L-homoserine zwitterion + NADP(+)  (intracellular)
   Genes: thrA [Tresu_0383] or MetaCyc_GHSS_386_MONOMER

5. 2,3,4,5-Tetrahydrodipicolinate:NADP+ oxidoreductase, EC 1.3.1.26
   H(+) + NADPH + (S)-2,3-dihydrodipicolinate <-> (S)-2,3,4,5-tetrahydrodipicolinate(2-) + NADP(+)  (intracellular)
   Genes: dapB [Tresu_2067]

6. LL-2,6-diaminoheptanedioate:2-oxoglutarate aminotransferase, EC 2.6.1.83
   H(+) + H2O + (S)-2,3,4,5-tetrahydrodipicolinate(2-) + L-glutamate <-> 2-oxoglutarate + (2S,6S)-2,6-diaminopimelic acid dizwitterion  (intracellular)
   Genes: TRESU_RS02135 [Tresu_0418] or MetaCyc_GHSS_421_MONOMER

7. N-Succinyl-LL-2,6-diaminoheptanedioate amidohydrolase, EC 3.5.1.18
   succinate(2-) + (2S,6S)-2,6-diaminopimelic acid dizwitterion <-> N-(3-carboxylatopropionyl)-LL-2,6-diaminopimelate(2-) + H2O  (intracellular)
   Genes: TRESU_RS04600 [Tresu_0913] or MetaCyc_GHSS_922_MONOMER

8. N-Succinyl-L-2,6-diaminoheptanedioate:2-oxoglutarate amino-transferase, EC 2.6.1.17
   L-2-succinylamino-6-oxoheptanedioate(3-) + L-glutamate <-> N-(3-carboxylatopropionyl)-LL-2,6-diaminopimelate(2-) + 2-oxoglutarate  (intracellular)
   Genes: TRESU_RS04895 [Tresu_0965]

9. LL-2,6-Diaminoheptanedioate 2-epimerase, EC 5.1.1.7
   (2S,6S)-2,6-diaminopimelic acid dizwitterion <-> meso-2,6-diaminopimelic acid dizwitterion  (intracellular)
   Genes: MetaCyc_GHSS_19_MONOMER

10. meso-2,6-diaminoheptanedioate carboxy-lyase (L-lysine-forming), EC 4.1.1.20
   H(+) + meso-2,6-diaminopimelic acid dizwitterion <-> CO(2) + L-lysinium(1+)  (intracellular)
   Genes: TRESU_RS04205 [Tresu_0833] or TRESU_RS05080 [Tresu_1002] or MetaCyc_GHSS_842_MONOMER or MetaCyc_GHSS_1016_MONOMER

11. UDP-N-acetylmuramoyl-L-alanyl-D-glutamate:(L)-meso-2,6-diaminoheptanedioate gamma-ligase (ADP-forming), EC 6.3.2.13
   H(+) + UDP-N-acetylmuramoyl-L-alanyl-D-gamma-glutamyl-meso-2,6-diaminoheptanedioate(4-) + ADP + phosphate <-> ATP + meso-2,6-diaminopimelic acid dizwitterion + UDP-N-acetylmuramoyl-L-alanyl-D-glutamate(4-)  (intracellular)
   Genes: TRESU_RS02450 [Tresu_0477] or MetaCyc_GHSS_486_MONOMER

12. 2,3,4,5-Tetrahydrodipicolinate:NAD+ oxidoreductase, EC 1.3.1.26
   H(+) + NADH(2-) + (S)-2,3-dihydrodipicolinate <-> (S)-2,3,4,5-tetrahydrodipicolinate(2-) + NAD(+)  (intracellular)
   Genes: dapB [Tresu_2067]

13. R04336, EC 3.5.99.-
   H(+) + H2O + (S)-2,3,4,5-tetrahydrodipicolinate(2-) <-> (S)-2-amino-6-oxopimelate  (intracellular)

14. L-aspartate-4-semialdehyde hydro-lyase [adding pyruvate and cyclizing; (2S,4S)-4-hydroxy-2,3,4,5-tetrahydrodipicolinate-forming], EC 4.3.3.-, 4.3.3.7
   pyruvate + L-aspartate 4-semialdehyde <-> H(+) + H2O + (4S)-4-hydroxy-2,3,4,5-tetrahydro-(2S)-dipicolinate  (intracellular)
   Genes: dapA [Tresu_0388] or MetaCyc_GHSS_391_MONOMER

15. UDP-N-acetylmuramoyl-L-alanyl-D-glutamyl-meso-2,6-diaminoheptanedioate:D-alanyl-D-alanine ligase(ADP-forming), EC 6.3.2.10, 6.3.2.15
   H(+) + UDP-N-acetylmuramoyl-L-alanyl-D-glutamyl-6-carboxy-L-lysyl-D-alanyl-D-alanine + ADP + phosphate <-> UDP-N-acetylmuramoyl-L-alanyl-D-gamma-glutamyl-meso-2,6-diaminoheptanedioate(4-) + ATP + D-alanyl-D-alanine  (intracellular)
   Genes: TRESU_RS08165 [Tresu_1596] or MetaCyc_GHSS_1637_MONOMER

16. 2-Hydroxybutane-1,2,4-tricarboxylate hydro-lyase, EC 4.2.1.114, 4.2.1.36, 4.2.1.79
   H2O + but-1-ene-1,2,4-tricarboxylate <-> (2R)-homocitrate  (intracellular)
   Genes: TRESU_RS02735 [Tresu_0536]

17. Homoisocitrate hydro-lyase, EC 4.2.1.114, 4.2.1.36
   H2O + but-1-ene-1,2,4-tricarboxylate <-> (1R,2S)-homoisocitrate  (intracellular)
   Genes: MetaCyc_GHSS_1405_MONOMER

Subsystem: Lysine biosynthesis